Peptidoglycan biosynthesis in Nitrosococcus watsonii C-113
Subsystem of KBase model GCF_000143085.1, a genome-scale metabolic model of Nitrosococcus watsonii C-113. It holds 7 reactions and 4 genes.
The model file names no subsystems; reactions are grouped by the subsystem or pathway that their identifiers have in BiGG, VMH, KEGG or MetaCyc, so a group may be only a fragment of its pathway.

reaction | equation | compartment | EC | gene rule | PMID
Undecaprenyl-diphosphate phosphohydrolase | H2O + Bactoprenyl diphosphate => Phosphate + 2 H+ + Undecaprenylphosphate | cytosol | 3.6.1.27 | NWAT_RS01240 | -
UDPMurAc(oyl-L-Ala-D-gamma-Glu-L-Lys-D-Ala-D-Ala):undecaprenyl-phosphate phospho-N-acetylmuramoyl-pentapeptide-transferase | Undecaprenylphosphate + UDPMurAc(oyl-L-Ala-D-gamma-Glu-L-Lys-D-Ala-D-Ala) <=> UMP + MurAc(oyl-L-Ala-D-gamma-Glu-L-Lys-D-Ala-D-Ala)-diphospho- undecaprenol | cytosol | 2.7.8.13 | NWAT_RS01090 | -
UDP-N-acetylmuramoyl-L-alanyl-gamma-D-glutamyl-meso-2,6-diaminopimeloyl-D-alanyl-D-alanine:undecaprenyl-phosphate phospho-N-acetylmuramoyl-pentapeptide-transferase | Undecaprenylphosphate + UDP-N-acetylmuramoyl-L-alanyl-D-glutamyl-6-carboxy-L-lysyl-D-alanyl- D-alanine <=> UMP + Undecaprenyl-diphospho-N-acetylmuramoyl-L-alanyl-D-glutamyl-meso-2-6-diaminopimeloyl-D-alanyl-D-alanine | cytosol | 2.7.8.13 | NWAT_RS01090 | -
UDP-N-acetyl-D-glucosamine:undecaprenyl-diphospho-N-acetylmuramoyl-L-alanyl-gamma-D-glutamyl-meso-2,6-diaminopimeloyl-D-alanyl-D-alanine 4-beta-N-acetylglucosaminlytransferase | UDP-N-acetylglucosamine + Undecaprenyl-diphospho-N-acetylmuramoyl-L-alanyl-D-glutamyl-meso-2-6-diaminopimeloyl-D-alanyl-D-alanine <=> UDP + Undecaprenyl-diphospho-N-acetylmuramoyl--N-acetylglucosamine-L-ala-D-glu-meso-2-6-diaminopimeloyl-D-ala-D-ala | cytosol | 2.4.1.227 | NWAT_RS01105 | -
Undecaprenyl-diphospho-N-acetylmuramoyl-(N-acetylglucosamine)- | ATP + NH3 + Undecaprenyl-diphospho-N-acetylmuramoyl--N-acetylglucosamine-L-ala-D-glu-meso-2-6-diaminopimeloyl-D-ala-D-ala => ADP + Phosphate + H+ + Undecaprenyl-diphospho-N-acetylmuramoyl-(N-acetylglucosamine)-L-alanyl-D-glutaminyl-meso-2,6-diaminopimeloyl-D-alanyl-D-alanine | cytosol | 6.3.1.2 | NWAT_RS02285 | -
UDP-N-acetyl-D-glucosamine:N-acetyl-alpha-D-muramyl(oyl-L-Ala-gamma-D-Glu-L-Lys-D-Ala-D-Ala)-diphosphoundecaprenol 4-beta-N-acetylglucosaminlytransferase | UDP-N-acetylglucosamine + MurAc(oyl-L-Ala-D-gamma-Glu-L-Lys-D-Ala-D-Ala)-diphospho- undecaprenol <=> UDP + Undecaprenyl-diphospho-N-acetylmuramoyl-(N-acetylglucosamine)-L-alanyl-gamma-D-glutamyl-L-lysyl-D-alanyl-D-alanine | cytosol | 2.4.1.227 | NWAT_RS01105 | -
Undecaprenyl-diphospho-N-acetylmuramoyl-(N-acetylglucosamine)-L-alanyl-gamma-D-glutamyl-L-lysyl-D-alanyl-D-alanine:ammonia ligase (ADP-forming) | ATP + NH3 + Undecaprenyl-diphospho-N-acetylmuramoyl-(N-acetylglucosamine)-L-alanyl-gamma-D-glutamyl-L-lysyl-D-alanyl-D-alanine => ADP + Phosphate + H+ + Undecaprenyl-diphospho-N-acetylmuramoyl-(N-acetylglucosamine)-L-alanyl-D-isoglutaminyl-L-lysyl-D-alanyl-D-alanine | cytosol | 6.3.5.- | NWAT_RS02285 | -

Genes: NWAT_RS01105, NWAT_RS01090, NWAT_RS02285, NWAT_RS01240